One subsystem of Gut microbiome atlas model msp_0115c, a genome-scale metabolic model of Lachnoclostridium phytofermentans 2 (metagenomic species pangenome msp_0115c): 26 reactions.
The model file names no subsystems; reactions are grouped by the subsystem or pathway that their identifiers have in BiGG, VMH, KEGG or MetaCyc, so a group may be only a fragment of its pathway.

reaction | equation | compartment | EC | gene rule | PMID
UDPglucose 4-epimerase | UDP-glucose ⇌ UDP-galactose | cytosol | 5.1.3.2 | - | -
UDP-D-galactopyranose furanomutase | UDP-galactose ⇌ UDP-D-galacto-1,4-furanose | cytosol | 5.4.99.9 | - | -
UDPglucose:alpha-D-galactose-1-phosphate uridylyltransferase | UDP-glucose + D-Galactose 1-phosphate ⇌ UDP-galactose + Glucose-1-phosphate | cytosol | 2.7.7.12 | - | -
Galactosylglycerol galactohydrolase | H2O + Galactosylglycerol → Glycerol + Galactose | cytosol | 3.2.1.22 | - | -
ATP:D-galactose 1-phosphotransferase | ATP + Galactose → ADP + D-Galactose 1-phosphate | cytosol | 2.7.1.6 | - | -
D-Galactose:NAD+ 1-oxidoreductase | NADH + H+ + Galactose ⇌ NAD + Dulcose | cytosol | 1.1.1.21 | - | -
Protein-N(pai)-phosphohistidine:sugar N(pai)-phosphotransferase | H+ + Dulcose + Protein N-pros-phosphohistidine → Galactitol 1-phosphate + Protein histidine | cytosol | 2.7.1.69 | - | -
D-Galactose:NADP+ 1-oxidoreductase | NADPH + H+ + Galactose ⇌ NADP + Dulcose | cytosol | 1.1.1.21 | - | -
1-alpha-D-Galactosyl-myo-inositol galactohydrolase | H2O + Galactinol → Galactose + L-Inositol | cytosol | 3.2.1.22 | - | -
Epimelibiose galactohydrolase | H2O + Epimelibiose → Galactose + D-Mannose | cytosol | 3.2.1.22 | - | -
Melibiitol galactohydrolase | H2O + Melibiitol → Galactose + Sorbitol | cytosol | 3.2.1.22 | - | -
D-Galactose 6-phosphate ketol-isomerase | 6-Phospho-D-galactose ⇌ D-Tagatose 6-phosphate | cytosol | 5.3.1.26 | - | -
ATP:D-tagatose-6-phosphate 1-phosphotransferase | ATP + D-Tagatose 6-phosphate → ADP + D-Tagatose 1,6-biphosphate | cytosol | 2.7.1.11, 2.7.1.144, 2.7.1.145, 2.7.1.56 | - | -
D-Tagatose 1,6-bisphosphate triosephosphate lyase | D-Tagatose 1,6-biphosphate ⇌ Glycerone-phosphate + Glyceraldehyde3-phosphate | cytosol | 4.1.2.40 | - | -
ITP:D-Tagatose 6-phosphate 1-phosphotransferase | ITP + D-Tagatose 6-phosphate ⇌ IDP + D-Tagatose 1,6-biphosphate | cytosol | 2.7.1.11 | - | -
CTP:D-Tagatose 6-phosphate 1-phosphotransferase | CTP + D-Tagatose 6-phosphate → CDP + D-Tagatose 1,6-biphosphate | cytosol | 2.7.1.11 | - | -
UTP:D-Tagatose 6-phosphate 1-phosphotransferase | UTP + D-Tagatose 6-phosphate → UDP + D-Tagatose 1,6-biphosphate | cytosol | 2.7.1.11 | - | -
a-galactosidase (stachyose) | H2O + Stachyose → Galactose + Melitose | cytosol | 3.2.1.22 | - | -
Raffinose galactohydrolase | H2O + Melitose → Sucrose + Galactose | cytosol | 3.2.1.22 | - | -
alpha-D-Glucoside glucohydrolase | H2O + Sucrose → D-Glucose + D-Fructose | cytosol | 3.2.1.20, 3.2.1.26, 3.2.1.48 | - | -
Raffinose fructohydrolase | H2O + Melitose → D-Fructose + Melibiose | cytosol | 3.2.1.26 | - | -
alpha-D-Glucoside glucohydrolase | H2O + Melibiose → D-Glucose + Galactose | cytosol | 3.2.1.20, 3.2.1.22 | - | -
Stachyose fructohydrolase | H2O + Stachyose → D-Fructose + Manninotriose | cytosol | 3.2.1.26 | - | -
rxn03838 | H2O + Manninotriose → Galactose + Melibiose | cytosol | 3.2.1.22 | - | -
Protein-N(pai)-phosphohistidine:N-Acetyl-D-galactosamine | H+ + N-Acetyl-D-chondrosamine + Protein N-pros-phosphohistidine → N-Acetyl-D-galactosamine 6-phosphate + Protein histidine | cytosol | 2.7.1.69 | - | -
Protein-N(pai)-phosphohistidine:D-Galactosamine | H+ + D-Chondrosamine + Protein N-pros-phosphohistidine → D-Galactosamine 6-phosphate + Protein histidine | cytosol | 2.7.1.69 | - | -

Subsystem: Galactose metabolism